Urea cycle in Salmonella enterica subsp enterica serovar Agona str 64 H 00
Subsystem of AGORA2 Salmonella enterica subsp enterica serovar Agona str 64 H 00, a genome-scale metabolic model of Salmonella enterica subsp enterica serovar Agona str 64 H 00, version 2.01. It holds 8 reactions and 20 genes.

- Acetyl-CoA + L-glutamate => N-acetyl-L-glutamate(2-) + CoA + H+ in the cytosol. N-acetylglutamate synthase (EC 2.3.1.1), encoded by 1265632.3.237_1.peg. MetaNetX MNXR30582.
- N(2)-acetyl-L-ornithine + H2O <=> Acetate + Ornithine in the cytosol. Acetylornithine deacetylase, reversible (EC 3.5.1.14, 3.5.1.16), encoded by 1265632.3.2698_10.peg or 1265632.3.3180.peg or 1265632.3.466.peg. MetaNetX MNXR30607.
- L-arginine + Glycine <=> guanidinoacetic acid + Ornithine in the cytosol. Glycine Amidinotransferase, Cytosolic (EC 2.1.4.1), encoded by SA64_RS25620 or SA64_RS22845 or WP_000130175.1 or SA64_RS24360. MetaNetX MNXR100312.
- Carbamoyl phosphate + Ornithine <=> L-citrulline + H+ + phosphate in the cytosol. ornithine carbamoyltransferase (EC 2.1.3.3), encoded by 1265632.3.4439_21.peg or 1265632.3.4445_21.peg. MetaNetX MNXR51003.
- H+ + Ornithine => CO2 + Putrescine in the cytosol. Ornithine Decarboxylase (EC 4.1.1.17), encoded by (WP_001292402.1 or SA64_RS07470 or WP_000839737.1 or SA64_RS09860) or (WP_000132306.1 or WP_000056587.1 or SA64_RS07955 or SA64_RS09380). Rhea 22967; KEGG R00670; MetaNetX MNXR102209.
- S-Adenosylmethioninamine + Putrescine => 5-Methylthioadenosine + H+ + Spermidine in the cytosol. Spermidine Synthase (EC 2.5.1.16), encoded by SA64_RS26080. KEGG R01920; MetaNetX MNXR95860.
- 2-acetamido-5-oxopentanoate + NADP+ + phosphate <=> N-acetyl-L-gamma-glutamyl phosphate(3-) + H+ + NADPH in the cytosol. N-acetyl-g-glutamyl-phosphate reductase (EC 1.2.1.38), encoded by 1265632.3.3530.peg. MetaNetX MNXR571.
- L-Glutamate 5-semialdehyde => 1-Pyrroline-5-carboxylate + H2O + H+ in the cytosol. L-Glutamate 5-Semialdehyde Dehydratase (Spontaneous), no gene assigned. Rhea 28237; KEGG R03314; MetaNetX MNXR99897.